Styrene degradation in Sinorhizobium medicae (strain WSM419)
Subsystem of Path2Models BMID000000141224, a genome-scale metabolic model of Sinorhizobium medicae (strain WSM419). It holds 8 reactions and 16 genes.
The model assigns no subsystems; reactions are grouped by the KEGG pathway of their KEGG reaction, so a group may be only a fragment of its pathway. Arrows are two-way because the pipeline did not curate directions.

1. 4-Maleylacetoacetate cis-trans-isomerase, EC 5.2.1.2
   4-maleylacetoacetate <=> 4-fumarylacetoacetate(2-)  (intracellular)
   Genes: Smed_2831 or MetaCyc_GJAL_2874_MONOMER

2. 4-fumarylacetoacetate fumarylhydrolase, EC 3.7.1.2
   H2O + 4-fumarylacetoacetate(2-) <=> H(+) + acetoacetate + fumarate(2-)  (intracellular)
   Genes: Smed_2832 or MetaCyc_GJAL_1724_MONOMER or MetaCyc_GJAL_2875_MONOMER

3. Homogentisate:oxygen 1,2-oxidoreductase (decyclizing), EC 1.13.11.5
   H(+) + 4-maleylacetoacetate <=> homogentisate + dioxygen  (intracellular)
   Genes: Smed_2833 or MetaCyc_GJAL_2876_MONOMER

4. 2-phenylacetamide hydro-lyase (nitrile-forming), EC 4.2.1.84
   H2O + phenylacetonitrile <=> 2-phenylacetamide  (intracellular)
   Genes: Smed_2000 or Smed_2001

5. 2-phenylacetamide amidohydrolase, EC 3.5.1.4
   H(+) + H2O + 2-phenylacetamide <=> H(+) + NH4(+) + phenylacetate  (intracellular)
   Genes: Smed_5337

6. R05551, EC 3.5.1.4, 3.5.1.49
   H2O + acrylamide <=> acrylate + NH4(+)  (intracellular)
   Genes: Smed_5337 or MetaCyc_GJAL_5130_MONOMER or MetaCyc_GJAL_4357_MONOMER or MetaCyc_GJAL_3034_MONOMER or MetaCyc_GJAL_5399_MONOMER

7. Acrylonitrile aminohydrolase, EC 3.5.5.1, 3.5.5.5, 3.5.5.7
   H(+) + 2 H2O + acrylonitrile <=> H(+) + acrylate + NH4(+)  (intracellular)

8. acrylamide hydro-lyase, EC 4.2.1.66, 4.2.1.84
   H2O + acrylonitrile <=> acrylamide  (intracellular)
   Genes: Smed_2000 or Smed_2001 or MetaCyc_GJAL_2032_MONOMER or MetaCyc_GJAL_2033_MONOMER

Genes: Smed_2831, MetaCyc_GJAL_2874_MONOMER, Smed_2833, MetaCyc_GJAL_2876_MONOMER, Smed_2832, MetaCyc_GJAL_1724_MONOMER, MetaCyc_GJAL_2875_MONOMER, Smed_5337, Smed_2000, Smed_2001, MetaCyc_GJAL_5130_MONOMER, MetaCyc_GJAL_4357_MONOMER, MetaCyc_GJAL_3034_MONOMER, MetaCyc_GJAL_5399_MONOMER, MetaCyc_GJAL_2032_MONOMER, MetaCyc_GJAL_2033_MONOMER